One subsystem of Path2Models BMID000000141864, a genome-scale metabolic model of Maricaulis maris (strain MCS10): 1 reaction and 3 genes.
The model assigns no subsystems; reactions are grouped by the KEGG pathway of their KEGG reaction, so a group may be only a fragment of its pathway. Arrows are two-way because the pipeline did not curate directions.

1. (1S,2R)-1-C-(indol-3-yl)glycerol 3-phosphate D-glyceraldehyde-3-phosphate-lyase, EC 4.1.2.8, 4.2.1.20
   indole + D-glyceraldehyde 3-phosphate ⇌ (1S,2R)-1-C-(indol-3-yl)glycerol 3-phosphate(2-)  (intracellular)
   Genes: Mmar10_0090 or MetaCyc_GHNB_93_MONOMER or MetaCyc_GHNB_96_MONOMER
   KEGG R02340

Genes: Mmar10_0090, MetaCyc_GHNB_93_MONOMER, MetaCyc_GHNB_96_MONOMER

Subsystem: Benzoxazinoid biosynthesis